Carbapenem biosynthesis - Escherichia coli K-12 MDS42
KEGG pathway ecok00332
Organism: Escherichia coli K-12 MDS42 (Prokaryotes > Bacteria > Enterobacteria > Escherichia)
Derived from the reference map by orthology, which does not show that the pathway is active here.
Class: Metabolism > Biosynthesis of other secondary metabolites

## Reactions
L-Glutamate => L-Glutamyl 5-phosphate. ATP + L-Glutamate <=> ADP + L-Glutamyl 5-phosphate (R00239, EC 2.7.2.11). Catalysed by glutamate 5-kinase: proB (ECMDS42_0231).
L-Glutamyl 5-phosphate => L-Glutamate 5-semialdehyde. L-Glutamate 5-semialdehyde + Orthophosphate + NADP+ <=> L-Glutamyl 5-phosphate + NADPH + H+ (R03313, EC 1.2.1.41). Catalysed by glutamate-5-semialdehyde dehydrogenase: proA (ECMDS42_0232).
